# De Novo Triacylglycerol Biosynthesis TG(i-21:0/a-15:0/i-24:0) (SMP0111410, PW112453)

Organism: Bos taurus
Category: Metabolic
Propagated by homology from PW042046

## Steps
1. NADH + Dihydroxyacetone phosphate + Hydrogen Ion => NAD + Glycerol 3-phosphate; catalysed by Glycerol-3-phosphate dehydrogenase [NAD(+)], cytoplasmic (GPD1)
2. Isoheneicosanoyl-CoA + Glycerol 3-phosphate => Coenzyme A + LPA(i-21:0/0:0); catalysed by Dihydroxyacetone phosphate acyltransferase (GNPAT)
3. Transport: LPA(i-21:0/0:0) [Mitochondrial Outer Membrane] => LPA(i-21:0/0:0) [Endoplasmic Reticulum Membrane]
4. Anteisopentadecanoyl-CoA + LPA(i-21:0/0:0) => Coenzyme A + PA(i-21:0/a-15:0); catalysed by 1-acyl-sn-glycerol-3-phosphate acyltransferase alpha (AGPAT1)
5. Water + PA(i-21:0/a-15:0) => DG(i-21:0/a-15:0/0:0) + Phosphate; catalysed by Lipin 1 (LPIN1)
6. Isotetracosanoyl-CoA + DG(i-21:0/a-15:0/0:0) => Coenzyme A + TG(i-21:0/a-15:0/i-24:0); catalysed by Diacylglycerol O-acyltransferase 1 (DGAT1)

## Linked pathways
Glycolysis via Dihydroxyacetone phosphate

## Proteins
Glycerol-3-phosphate dehydrogenase [NAD(+)], cytoplasmic (GPD1, Q5EA88); Dihydroxyacetone phosphate acyltransferase (GNPAT, A4IF87); Lipin 1 (LPIN1, E1BPE8); Diacylglycerol O-acyltransferase 1 (DGAT1, Q8MK44); 1-acyl-sn-glycerol-3-phosphate acyltransferase alpha (AGPAT1, Q95JH2)

## Metabolites
Anteisopentadecanoyl-CoA; Coenzyme A; DG(i-21:0/a-15:0/0:0); Dihydroxyacetone phosphate; Glycerol 3-phosphate; Hydrogen Ion; Isoheneicosanoyl-CoA; Isotetracosanoyl-CoA; LPA(i-21:0/0:0); NAD; NADH; PA(i-21:0/a-15:0); Phosphate; TG(i-21:0/a-15:0/i-24:0); Water

## Description
A triglyceride (TG, triacylglycerol, TAG, or triacylglyceride) is an ester derived from glycerol and three fatty acids. Triglycerides are the main constituents of body fat in humans and other animals, as well as vegetable fat. They are also present in the blood to enable the bidirectional transference of adipose fat and blood glucose from the liver, and are a major component of human skin oils (Wikipedia). De novo biosynthesis of triglycerides is also known as the phosphatidic acid pathway, and it is mainly associated with the liver and adipose tissue. All membrane-localized enzymes are coloured dark green in the image. First, dihydroxyacetone phosphate (or glycerone phosphate) from glycolysis is used by the cytosolic enzyme glycerol-3-phosphate dehydrogenase [NAD(+)] to synthesize sn-glycerol 3-phosphate. Second, the mitochondrial outer membrane enzyme glycerol-3-phosphate acyltransferase esterifies an acyl-group to the sn-1 position of sn-glycerol 3-phosphate to form 1-acyl-sn-glycerol 3-phosphate (lysophosphatidic acid or LPA). The next three steps are localized to the endoplasmic reticulum membrane. The enzyme 1-acyl-sn-glycerol-3-phosphate acyltransferase converts LPA into phosphatidic acid (1,2-diacyl-sn-glycerol 3-phosphate) by esterifying an acyl-group to the sn-2 position of the glycerol backbone. Next, magnesium-dependent phosphatidate phosphatase catalyzes the conversion of phosphatidic acid into diacylglycerol. Last, the enzyme diacylglycerol O-acyltransferase synthesizes triacylglycerol from diacylglycerol and a fatty acyl-CoA.

## References
PMID 8944226